tarmodcandida (hongzhonglu/AlphaGEM): Vitamin b6 metabolism
Organism: Saccharomyces cerevisiae S288C
11 reactions and 6 genes.

1. 4-hydroxy-L-threonine synthase, EC 4.2.3.1
   4-(phosphonooxy)-L-threonine + H2O => 4-hydroxy-L-threonine + phosphate  (cytosol)
   Genes: A0A1D8PNG9
   Evidence: PMID 8082795
   KEGG R05086; MetaNetX MNXR95024

2. pyridoxine oxidase, EC 1.4.3.5
   oxygen + pyridoxine => hydrogen peroxide + pyridoxal  (cytosol)
   Genes: A0A1D8PSU2
   KEGG R01711; MetaNetX MNXR103363

3. pyridoxal oxidase, EC 1.4.3.5
   ammonium + 2 H2O + 0.5 oxygen + pyridoxal => 2 hydrogen peroxide + pyridoxamine  (cytosol)
   Genes: A0A1D8PSU2
   MetaNetX MNXR103365

4. pyridoxamine kinase
   ATP + pyridoxamine => ADP + H+ + pyridoxamine 5'-phosphate  (cytosol)
   Genes: A0A1D8PPQ5
   KEGG R02493; MetaNetX MNXR103357

5. pyridoxamine 5'-phosphate oxidase, EC 1.4.3.5
   H2O + oxygen + pyridoxamine 5'-phosphate => ammonium + hydrogen peroxide + pyridoxal 5'-phosphate  (cytosol)
   Genes: A0A1D8PSU2
   KEGG R00277; MetaNetX MNXR103355

6. D-ribose 5-phosphate,D-glyceraldehyde 3-phosphate pyridoxal 5-phosphate-lyase (glutamine-hydrolyzing), EC 4.3.3.6, 3.5.1.2
   glyceraldehyde 3-phosphate + L-glutamine + aldehydo-D-ribose 5-phosphate <=> H+ + 3 H2O + L-glutamate + phosphate + pyridoxal 5'-phosphate  (cytosol)
   Genes: A0A1D8PCS7
   KEGG R10089; MetaNetX MNXR140225
   Note: added after new annotation (PR #142) | MetaNetX ID curated (PR #220)

7. pyridoxamine phosphatase
   H2O + pyridoxamine 5'-phosphate => phosphate + pyridoxamine  (cytosol)
   KEGG R02494; MetaNetX MNXR100763

8. pyridoxal kinase
   ATP + pyridoxal => ADP + H+ + pyridoxal 5'-phosphate  (cytosol)
   Genes: A0A1D8PPQ5
   KEGG R00174; MetaNetX MNXR103361

9. Pyridoxine:NADP+ 4-oxidoreductase, EC 1.1.1.65
   NADP(+) + pyridoxine <=> H+ + NADPH + pyridoxal  (cytosol)
   Genes: A0A1D8PTW9
   KEGG R01708; MetaNetX MNXR103366
   Note: added after new annotation (PR #142)

10. pyridoxine kinase, EC 2.7.1.35
   ATP + pyridoxine => ADP + H+ + pyridoxine 5'-phosphate  (cytosol)
   Genes: Q59MC6
   KEGG R01909; MetaNetX MNXR103362

11. pyridoxine 5'-phosphate oxidase, EC 1.4.3.5
   oxygen + pyridoxine 5'-phosphate => hydrogen peroxide + pyridoxal 5'-phosphate  (cytosol)
   Genes: A0A1D8PSU2
   KEGG R00278; MetaNetX MNXR102438
   Note: rxnDirection curated (PR #227)